Sulfur relay system - Wolbachia endosymbiont of Zaprionus tsacasi
KEGG pathway wezt04122
Organism: Wolbachia endosymbiont of Zaprionus tsacasi (Prokaryotes > Bacteria > Alphaproteobacteria > Wolbachia)
Genes are placed on KEGG's reference pathway by orthology. The organism may not use every step.
Only part of this genome's gene assignments is listed here.
Class: Genetic Information Processing > Folding, sorting and degradation

[Genes]
* mnmA (R0F63_03070): tRNA-uridine 2-sulfurtransferase [K00566; EC 2.8.1.13]
* R0F63_00275: cysteine desulfurase family protein [K04487; EC 2.8.1.7]
